Path2Models BMID000000140632: Retinol metabolism
Organism: Prochlorococcus marinus (strain AS9601)
2 reactions and 1 gene.
The model assigns no subsystems; reactions are grouped by the KEGG pathway of their KEGG reaction, so a group may be only a fragment of its pathway. Arrows are two-way because the pipeline did not curate directions.

1. retinol:NAD+ oxidoreductase, EC 1.1.1.1, 1.1.1.105
   H(+) + NADH(2-) + retinal ⇌ all-trans-retinol + NAD(+)  (intracellular)
   Genes: A9601_14521
   KEGG R02124

2. retinol: NADP+ oxidoreductase, EC 1.1.1.-, 1.1.1.105, 1.1.1.300
   H(+) + retinal + NADPH ⇌ all-trans-retinol + NADP(+)  (intracellular)
   Genes: A9601_14521
   KEGG R08379